A KEGG organism pathway
Organism: Pseudomonas tensinigenes (Prokaryotes > Bacteria > other Gammaproteobacteria > Pseudomonas) (part 3 of 10)
The steps and any description are KEGG's general ones. This genome's genes are matched to them by orthology.

Reaction sequence 15:
Step 3: [Dihydrolipoyllysine-residue (2-methylpropanoyl)transferase] S-(3-methylbutanoyl)dihydrolipoyllysine <=> 3-Methylbutanoyl-CoA + Enzyme N6-(dihydrolipoyl)lysine. 3-Methylbutanoyl-CoA + Enzyme N6-(dihydrolipoyl)lysine <=> CoA + [Dihydrolipoyllysine-residue (2-methylpropanoyl)transferase] S-(3-methylbutanoyl)dihydrolipoyllysine (R04097, EC 2.3.1.168). Catalysed by 2-oxoisovalerate dehydrogenase E2 component (dihydrolipoyl transacylase): HU718_018690.
Step 4: Enzyme N6-(dihydrolipoyl)lysine <=> Enzyme N6-(lipoyl)lysine. Reaction R07618 (lpdA), as in step 6 of reaction sequence 3.
Step 5: From the product of step 3: 3-Methylbutanoyl-CoA <=> 3-Methylcrotonyl-CoA. 3-Methylbutanoyl-CoA + FAD <=> 3-Methylcrotonyl-CoA + FADH2 (R04095, EC 1.3.8.4, 1.3.8.7). Catalysed by acyl-CoA dehydrogenase: HU718_010330, HU718_019500; isovaleryl-CoA dehydrogenase: HU718_019525.
Step 6: 3-Methylcrotonyl-CoA <=> 3-Methylglutaconyl-CoA. ATP + 3-Methylcrotonyl-CoA + HCO3- <=> ADP + Orthophosphate + 3-Methylglutaconyl-CoA (R04138, EC 6.4.1.4). Catalysed by 3-methylcrotonyl-CoA carboxylase alpha subunit: HU718_019540; 3-methylcrotonyl-CoA carboxylase beta subunit: HU718_019530.
Step 7: 3-Methylglutaconyl-CoA <=> (S)-3-Hydroxy-3-methylglutaryl-CoA. (S)-3-Hydroxy-3-methylglutaryl-CoA <=> 3-Methylglutaconyl-CoA + H2O (R02085, EC 4.2.1.18). Catalysed by methylglutaconyl-CoA hydratase: HU718_019535.
Step 8: (S)-3-Hydroxy-3-methylglutaryl-CoA <=> Acetoacetate. (S)-3-Hydroxy-3-methylglutaryl-CoA <=> Acetyl-CoA + Acetoacetate (R01360, EC 4.1.3.4). Catalysed by hydroxymethylglutaryl-CoA lyase: HU718_007740, HU718_019515.

Reaction sequence 16:
Step 1: Chorismate <=> 4-Hydroxybenzoate. 4-Hydroxybenzoate + Pyruvate <=> Chorismate (R01302, EC 4.1.3.40). Catalysed by chorismate lyase: HU718_000470.
Step 2: 4-Hydroxybenzoate + all-trans-Polyprenyl diphosphate <=> 4-Hydroxy-3-polyprenylbenzoate. all-trans-Polyprenyl diphosphate + 4-Hydroxybenzoate <=> 4-Hydroxy-3-polyprenylbenzoate + Diphosphate (R05000, EC 2.5.1.39). Catalysed by 4-hydroxybenzoate polyprenyltransferase: ubiA (HU718_000475).
Step 3: 4-Hydroxy-3-polyprenylbenzoate <=> 2-Polyprenylphenol. 2-Polyprenylphenol + CO2 <=> 4-Hydroxy-3-polyprenylbenzoate (R04985, EC 4.1.1.98). Catalysed by 4-hydroxy-3-polyprenylbenzoate decarboxylase: ubiD (HU718_029265); flavin prenyltransferase: ubiX (HU718_026910).
Step 4: 2-Polyprenylphenol <=> 2-Polyprenyl-6-hydroxyphenol. 2-Polyprenylphenol + NADPH + H+ + Oxygen <=> 2-Polyprenyl-6-hydroxyphenol + NADP+ + H2O (R08768, EC 1.14.13.240). Catalysed by 2-polyprenylphenol 6-hydroxylase: HU718_029180.
Step 5: 2-Polyprenyl-6-hydroxyphenol <=> 2-Polyprenyl-6-methoxyphenol. 2-Polyprenyl-6-hydroxyphenol + S-Adenosyl-L-methionine <=> 2-Polyprenyl-6-methoxyphenol + S-Adenosyl-L-homocysteine (R08769, EC 2.1.1.222). Catalysed by 2-polyprenyl-6-hydroxyphenyl methylase / 3-demethylubiquinone-9 3-methyltransferase: ubiG (HU718_021965).
Step 6: 2-Polyprenyl-6-methoxyphenol <=> 2-Methoxy-6-all-trans-polyprenyl-1,4-benzoquinol. 2-Polyprenyl-6-methoxyphenol + Oxygen <=> 2-Methoxy-6-all-trans-polyprenyl-1,4-benzoquinol + H2O (R12658, EC 1.14.13.-). Catalysed by 2-octaprenyl-6-methoxyphenol hydroxylase: ubiH (HU718_029190).
Step 7: 2-Methoxy-6-all-trans-polyprenyl-1,4-benzoquinol <=> 5-Methoxy-2-methyl-3-(all-trans-polyprenyl)benzene-1,4-diol. S-Adenosyl-L-methionine + 2-Methoxy-6-all-trans-polyprenyl-1,4-benzoquinol <=> S-Adenosyl-L-homocysteine + 5-Methoxy-2-methyl-3-(all-trans-polyprenyl)benzene-1,4-diol (R09737, EC 2.1.1.201). Catalysed by demethylmenaquinone methyltransferase / 2-methoxy-6-polyprenyl-1,4-benzoquinol methylase: ubiE (HU718_002960).
Step 8: 5-Methoxy-2-methyl-3-(all-trans-polyprenyl)benzene-1,4-diol <=> 3-Demethylubiquinol. 5-Methoxy-2-methyl-3-(all-trans-polyprenyl)benzene-1,4-diol + Reduced acceptor + Oxygen <=> 3-Demethylubiquinol + Acceptor + H2O (R12067, EC 1.14.99.60). Catalysed by 3-demethoxyubiquinol 3-hydroxylase: coq7 (HU718_027575).
Step 9: 3-Demethylubiquinol <=> Ubiquinol. S-Adenosyl-L-methionine + 3-Demethylubiquinol <=> S-Adenosyl-L-homocysteine + Ubiquinol (R12657, EC 2.1.1.64). Catalysed by 2-polyprenyl-6-hydroxyphenyl methylase / 3-demethylubiquinone-9 3-methyltransferase: ubiG.

Reaction sequence 17 (genes listed for only part of it):
Step 1: L-Lysine <=> 5-Aminopentanamide. L-Lysine + Oxygen <=> 5-Aminopentanamide + CO2 + H2O (R00449, EC 1.13.12.2). Catalysed by lysine 2-monooxygenase: HU718_027800.
Step 2: 5-Aminopentanamide <=> 5-Aminopentanoate. 5-Aminopentanamide + H2O <=> 5-Aminopentanoate + Ammonia (R02273, EC 3.5.1.30). Catalysed by 5-aminopentanamidase: HU718_027805.
Step 3: 5-Aminopentanoate <=> 5-Oxopentanoate. 5-Aminopentanoate + 2-Oxoglutarate <=> 5-Oxopentanoate + L-Glutamate (R02274, EC 2.6.1.48). Catalysed by 4-aminobutyrate aminotransferase / (S)-3-amino-2-methylpropionate transaminase / 5-aminovalerate transaminase: gabT (HU718_017685); 5-aminovalerate/4-aminobutyrate aminotransferase: gabT (HU718_001930).
Step 4: 5-Oxopentanoate <=> Glutarate. 5-Oxopentanoate + NAD+ + H2O <=> Glutarate + NADH + H+ (R02401, EC 1.2.1.20). Catalysed by succinate-semialdehyde dehydrogenase / glutarate-semialdehyde dehydrogenase: gabD (HU718_001925), HU718_015275, HU718_017700.
Step 5: Glutarate + 2-Oxoglutarate <=> (S)-2-Hydroxyglutarate + Succinate. Reaction R12216. No gene is listed for this step.
Step 6: (S)-2-Hydroxyglutarate <=> 2-Oxoglutarate. Reaction R12217. No gene is listed for this step.
Step 7: From the product of step 4: Glutarate <=> Glutaryl-CoA. Glutarate + Succinyl-CoA <=> Glutaryl-CoA + Succinate (R13035, EC 2.8.3.-). Catalysed by glutaryl-CoA transferase: HU718_001650.
Step 8: Glutaryl-CoA <=> Crotonoyl-CoA. Glutaryl-CoA + Electron-transferring flavoprotein <=> Crotonoyl-CoA + Reduced electron-transferring flavoprotein + CO2 (R02488, EC 1.3.8.6). Catalysed by glutaryl-CoA dehydrogenase: HU718_001645.
Step 9: Crotonoyl-CoA <=> (S)-3-Hydroxybutanoyl-CoA. Reaction R03026 (HU718_015670, HU718_009965, fadB), as in step 26 of reaction sequence 2.
Step 10: (S)-3-Hydroxybutanoyl-CoA <=> Acetoacetyl-CoA. Reaction R01975 (HU718_009965, fadB), as in step 27 of reaction sequence 2.
Step 11: Acetoacetyl-CoA <=> Acetyl-CoA. Reaction R00238 (HU718_004335, HU718_009960, HU718_011860, HU718_015680, fadA, HU718_022035), as in step 28 of reaction sequence 2.

Reaction sequence 18:
Step 1: Oxaloacetate + Propanoyl-CoA <=> 2-Methylcitrate. 2-Methylcitrate + CoA <=> Propanoyl-CoA + Oxaloacetate + H2O (R00931, EC 2.3.3.5). Catalysed by 2-methylcitrate synthase: prpC.
Step 2: 2-Methylcitrate <=> 2-Methyl-trans-aconitate. 2-Methylcitrate <=> 2-Methyl-trans-aconitate + H2O (R11263, EC 4.2.1.117). Catalysed by 2-methylcitrate dehydratase (2-methyl-trans-aconitate forming): acnD (HU718_010105).
Step 3: 2-Methyl-trans-aconitate <=> (Z)-But-2-ene-1,2,3-tricarboxylate (R11264, EC 5.3.3.-). Catalysed by 2-methylaconitate isomerase: prpF (HU718_010110).
- Alternative to steps 2-3: 2-Methylcitrate <=> (Z)-But-2-ene-1,2,3-tricarboxylate. 2-Methylcitrate <=> (Z)-But-2-ene-1,2,3-tricarboxylate + H2O (R04424, EC 4.2.1.79). Catalysed by 2-methylcitrate dehydratase: prpD (HU718_010115).
Step 4: (Z)-But-2-ene-1,2,3-tricarboxylate <=> (2S,3R)-3-Hydroxybutane-1,2,3-tricarboxylate. (2S,3R)-3-Hydroxybutane-1,2,3-tricarboxylate <=> (Z)-But-2-ene-1,2,3-tricarboxylate + H2O (R04425, EC 4.2.1.99). Catalysed by aconitate hydratase 2 / 2-methylisocitrate dehydratase: acnB; aconitate hydratase A / 2-methylisocitrate dehydratase: acnA.
Step 5: (2S,3R)-3-Hydroxybutane-1,2,3-tricarboxylate <=> Succinate. (2S,3R)-3-Hydroxybutane-1,2,3-tricarboxylate <=> Pyruvate + Succinate (R00409, EC 4.1.3.30). Catalysed by isocitrate/methylisocitrate lyase: aceA (HU718_019235); methylisocitrate lyase: prpB (HU718_010095).
Step 6: Succinate <=> Fumarate. Reaction R02164 (sdhA, HU718_009295, sdhC, sdhD), as in step 8 of reaction sequence 3.
Step 7: Fumarate <=> (S)-Malate. Reaction R01082 (HU718_024100, HU718_005355, HU718_022020), as in step 9 of reaction sequence 3.
Step 8: (S)-Malate <=> Oxaloacetate. Reaction R00361 (mqo), as in step 10 of reaction sequence 3.

Reaction sequence 19:
Step 1: ADP <=> dADP. dADP + Thioredoxin disulfide + H2O <=> Thioredoxin + ADP (R02017, EC 1.17.4.1). Catalysed by ribonucleoside-diphosphate reductase alpha chain: HU718_022830; ribonucleoside-diphosphate reductase beta chain: HU718_023305.
Step 2: dADP <=> dATP. ATP + dADP <=> ADP + dATP (R01137, EC 2.7.4.6). Catalysed by nucleoside-diphosphate kinase: ndk (HU718_024930).
Step 3: New starting compound: GDP <=> dGDP. dGDP + Thioredoxin disulfide + H2O <=> GDP + Thioredoxin (R02019, EC 1.17.4.1). Catalysed by ribonucleoside-diphosphate reductase alpha chain: HU718_022830; ribonucleoside-diphosphate reductase beta chain: HU718_023305.
Step 4: dGDP <=> dGTP. ATP + dGDP <=> ADP + dGTP (R01857, EC 2.7.4.6). Catalysed by nucleoside-diphosphate kinase: ndk.
Step 5: New starting compound: CDP <=> dCDP. dCDP + Thioredoxin disulfide + H2O <=> Thioredoxin + CDP (R02024, EC 1.17.4.1). Catalysed by ribonucleoside-diphosphate reductase alpha chain: HU718_022830; ribonucleoside-diphosphate reductase beta chain: HU718_023305.
Step 6: dCDP <=> dCTP. ATP + dCDP <=> ADP + dCTP (R02326, EC 2.7.4.6). Catalysed by nucleoside-diphosphate kinase: ndk.
Step 7: New starting compound: UDP <=> dUDP. dUDP + Thioredoxin disulfide + H2O <=> Thioredoxin + UDP (R02018, EC 1.17.4.1). Catalysed by ribonucleoside-diphosphate reductase alpha chain: HU718_022830; ribonucleoside-diphosphate reductase beta chain: HU718_023305.
Step 8: dUDP <=> dUTP. ATP + dUDP <=> ADP + dUTP (R02331, EC 2.7.4.6). Catalysed by nucleoside-diphosphate kinase: ndk.

Reaction sequence 20:
Step 1: Oxaloacetate <=> Phosphoenolpyruvate. ATP + Oxaloacetate <=> ADP + Phosphoenolpyruvate + CO2 (R00341, EC 4.1.1.49). Catalysed by phosphoenolpyruvate carboxykinase (ATP): HU718_002350.
Step 2: Phosphoenolpyruvate <=> 2-Phospho-D-glycerate. 2-Phospho-D-glycerate <=> Phosphoenolpyruvate + H2O (R00658, EC 4.2.1.11). Catalysed by enolase 1/2/3: eno (HU718_006725).
Step 3: 2-Phospho-D-glycerate <=> 3-Phospho-D-glycerate (R01518, EC 5.4.2.12). Catalysed by 2,3-bisphosphoglycerate-independent phosphoglycerate mutase: gpmI (HU718_002705).
Step 4: 3-Phospho-D-glycerate <=> 3-Phospho-D-glyceroyl phosphate. ATP + 3-Phospho-D-glycerate <=> ADP + 3-Phospho-D-glyceroyl phosphate (R01512, EC 2.7.2.3). Catalysed by phosphoglycerate kinase: HU718_028355.
Step 5: 3-Phospho-D-glyceroyl phosphate <=> D-Glyceraldehyde 3-phosphate. D-Glyceraldehyde 3-phosphate + Orthophosphate + NAD+ <=> 3-Phospho-D-glyceroyl phosphate + NADH + H+ (R01061, EC 1.2.1.12). Catalysed by glyceraldehyde 3-phosphate dehydrogenase (phosphorylating): HU718_020745, gap (HU718_023685).
Step 6: D-Glyceraldehyde 3-phosphate <=> Glycerone phosphate (R01015, EC 5.3.1.1). Catalysed by triosephosphate isomerase (TIM): tpiA (HU718_004975).
Step 7: Glycerone phosphate + D-Glyceraldehyde 3-phosphate <=> D-Fructose 1,6-bisphosphate. D-Fructose 1,6-bisphosphate <=> Glycerone phosphate + D-Glyceraldehyde 3-phosphate (R01068, EC 4.1.2.13). Catalysed by fructose-bisphosphate aldolase, class II: fba (HU718_028340).
Step 8: D-Fructose 1,6-bisphosphate <=> D-Fructose 6-phosphate. D-Fructose 1,6-bisphosphate + H2O <=> D-Fructose 6-phosphate + Orthophosphate (R00762, EC 3.1.3.11). Catalysed by fructose-1,6-bisphosphatase I: HU718_002795.

Reaction sequence 21:
Step 1: Benzoate <=> (1R,6S)-1,6-Dihydroxycyclohexa-2,4-diene-1-carboxylate. Benzoate + NADH + H+ + Oxygen <=> (1R,6S)-1,6-Dihydroxycyclohexa-2,4-diene-1-carboxylate + NAD+ (R05621, EC 1.14.12.10). Catalysed by benzoate/toluate 1,2-dioxygenase subunit alpha: benA (HU718_017535); benzoate/toluate 1,2-dioxygenase subunit beta: benB (HU718_017530); benzoate/toluate 1,2-dioxygenase reductase component: HU718_017525.
Step 2: (1R,6S)-1,6-Dihydroxycyclohexa-2,4-diene-1-carboxylate <=> Catechol. (1R,6S)-1,6-Dihydroxycyclohexa-2,4-diene-1-carboxylate + NAD+ <=> Catechol + NADH + CO2 + H+ (R00813, EC 1.3.1.25). Catalysed by dihydroxycyclohexadiene carboxylate dehydrogenase: HU718_017520.
Step 3: New starting compound: Toluate <=> cis-1,2-Dihydroxy-4-methylcyclohexa-3,5-diene-1-carboxylate. Toluate + Oxygen + NADH + H+ <=> cis-1,2-Dihydroxy-4-methylcyclohexa-3,5-diene-1-carboxylate + NAD+ (R05290, EC 1.14.12.-). Catalysed by benzoate/toluate 1,2-dioxygenase subunit alpha: benA; benzoate/toluate 1,2-dioxygenase subunit beta: benB; benzoate/toluate 1,2-dioxygenase reductase component: HU718_017525.
Step 4: cis-1,2-Dihydroxy-4-methylcyclohexa-3,5-diene-1-carboxylate <=> 4-Methylcatechol. cis-1,2-Dihydroxy-4-methylcyclohexa-3,5-diene-1-carboxylate + NAD+ <=> 4-Methylcatechol + CO2 + NADH + H+ (R05292, EC 1.3.1.67). Catalysed by dihydroxycyclohexadiene carboxylate dehydrogenase: HU718_017520.
Step 5: New starting compound: o-Toluate <=> 1,2-Dihydroxy-6-methylcyclohexa-3,5-dienecarboxylate. o-Toluate + Oxygen + NADH + H+ <=> 1,2-Dihydroxy-6-methylcyclohexa-3,5-dienecarboxylate + NAD+ (R05428, EC 1.14.12.-). Catalysed by benzoate/toluate 1,2-dioxygenase subunit alpha: benA; benzoate/toluate 1,2-dioxygenase subunit beta: benB; benzoate/toluate 1,2-dioxygenase reductase component: HU718_017525.
Step 6: 1,2-Dihydroxy-6-methylcyclohexa-3,5-dienecarboxylate <=> 2,3-Dihydroxytoluene. 1,2-Dihydroxy-6-methylcyclohexa-3,5-dienecarboxylate + NAD+ <=> 2,3-Dihydroxytoluene + NADH + CO2 + H+ (R05314, EC 1.3.1.68). Catalysed by dihydroxycyclohexadiene carboxylate dehydrogenase: HU718_017520.
Step 7: New starting compound: m-Methylbenzoate <=> 1,6-Dihydroxy-5-methylcyclohexa-2,4-dienecarboxylate. m-Methylbenzoate + NADH + Oxygen + H+ <=> 1,6-Dihydroxy-5-methylcyclohexa-2,4-dienecarboxylate + NAD+ (R05665, EC 1.14.12.-). Catalysed by benzoate/toluate 1,2-dioxygenase subunit alpha: benA; benzoate/toluate 1,2-dioxygenase subunit beta: benB; benzoate/toluate 1,2-dioxygenase reductase component: HU718_017525.
Step 8: 1,6-Dihydroxy-5-methylcyclohexa-2,4-dienecarboxylate <=> 2,3-Dihydroxytoluene. 1,6-Dihydroxy-5-methylcyclohexa-2,4-dienecarboxylate + NAD+ <=> 2,3-Dihydroxytoluene + CO2 + NADH + H+ (R05309, EC 1.3.1.-). Catalysed by dihydroxycyclohexadiene carboxylate dehydrogenase: HU718_017520.

Reaction sequence 22:
Step 1: L-Glutamyl-tRNA(Glu) <=> (S)-4-Amino-5-oxopentanoate. Reaction R04109 (hemA), as in step 2 of reaction sequence 8.
Step 2: (S)-4-Amino-5-oxopentanoate <=> 5-Aminolevulinate. Reaction R02272 (HU718_017445, hemL), as in step 3 of reaction sequence 8.
Step 3: 5-Aminolevulinate <=> Porphobilinogen. Reaction R00036 (hemB), as in step 4 of reaction sequence 8.
Step 4: Porphobilinogen <=> Hydroxymethylbilane. Reaction R00084 (hemC), as in step 5 of reaction sequence 8.
Step 5: Hydroxymethylbilane <=> Uroporphyrinogen III. Reaction R03165 (HU718_029420), as in step 6 of reaction sequence 8.
Step 6: Uroporphyrinogen III <=> Precorrin 2. 2 S-Adenosyl-L-methionine + Uroporphyrinogen III <=> 2 S-Adenosyl-L-homocysteine + Precorrin 2 (R03194, EC 2.1.1.107). Catalysed by uroporphyrin-III C-methyltransferase / precorrin-2 dehydrogenase / sirohydrochlorin ferrochelatase: cysG (HU718_019130); uroporphyrin-III C-methyltransferase: cobA (HU718_010175); uroporphyrin-III C-methyltransferase: HU718_029415.
Step 7: Precorrin 2 <=> Sirohydrochlorin. Precorrin 2 + NAD+ <=> Sirohydrochlorin + NADH + H+ (R03947, EC 1.3.1.76). Catalysed by uroporphyrin-III C-methyltransferase / precorrin-2 dehydrogenase / sirohydrochlorin ferrochelatase: cysG.
Step 8: Sirohydrochlorin <=> Siroheme. Siroheme + 2 H+ <=> Fe2+ + Sirohydrochlorin (R02864, EC 4.99.1.4). Catalysed by uroporphyrin-III C-methyltransferase / precorrin-2 dehydrogenase / sirohydrochlorin ferrochelatase: cysG.

Reaction sequence 23:
Step 1: GTP <=> Formamidopyrimidine nucleoside triphosphate. Reaction R00428 (folE, HU718_000750), as in step 1 of reaction sequence 4.
Step 2: Formamidopyrimidine nucleoside triphosphate <=> 2,5-Diaminopyrimidine nucleoside triphosphate. Reaction R05046 (folE, HU718_000750), as in step 2 of reaction sequence 4.
Step 3: 2,5-Diaminopyrimidine nucleoside triphosphate <=> 2,5-Diamino-6-(5'-triphosphoryl-3',4'-trihydroxy-2'-oxopentyl)-amino-4-oxopyrimidine. Reaction R05048 (folE, HU718_000750), as in step 3 of reaction sequence 4.
Step 4: 2,5-Diamino-6-(5'-triphosphoryl-3',4'-trihydroxy-2'-oxopentyl)-amino-4-oxopyrimidine <=> 7,8-Dihydroneopterin 3'-triphosphate. Reaction R04639 (folE, HU718_000750), as in step 4 of reaction sequence 4.
Step 5: 7,8-Dihydroneopterin 3'-triphosphate <=> 6-Carboxy-5,6,7,8-tetrahydropterin. 7,8-Dihydroneopterin 3'-triphosphate + H2O <=> 6-Carboxy-5,6,7,8-tetrahydropterin + Acetaldehyde + Triphosphate (R09959, EC 4.1.2.50). Catalysed by 6-pyruvoyltetrahydropterin/6-carboxytetrahydropterin synthase: queD (HU718_020270).
Step 6: 6-Carboxy-5,6,7,8-tetrahydropterin <=> 7-Carboxy-7-carbaguanine. 6-Carboxy-5,6,7,8-tetrahydropterin <=> 7-Carboxy-7-carbaguanine + Ammonia (R10002, EC 4.3.99.3). Catalysed by 7-carboxy-7-deazaguanine synthase: queE (HU718_023810).
Step 7: 7-Carboxy-7-carbaguanine <=> 7-Cyano-7-carbaguanine. 2 ATP + Ammonia + 7-Carboxy-7-carbaguanine <=> 2 AMP + 2 Diphosphate + 7-Cyano-7-carbaguanine (R09978, EC 6.3.4.20). Catalysed by 7-cyano-7-deazaguanine synthase: queC (HU718_008690), queC (HU718_023805).
Step 8: 7-Cyano-7-carbaguanine <=> 7-Aminomethyl-7-carbaguanine. 7-Aminomethyl-7-carbaguanine + 2 NADP+ <=> 7-Cyano-7-carbaguanine + 2 NADPH + 2 H+ (R07605, EC 1.7.1.13). Catalysed by 7-cyano-7-deazaguanine reductase: queF (HU718_020685).

Reaction sequence 24:
Step 1: Phosphoenolpyruvate + D-Erythrose 4-phosphate <=> 2-Dehydro-3-deoxy-D-arabino-heptonate 7-phosphate. Phosphoenolpyruvate + D-Erythrose 4-phosphate + H2O <=> 2-Dehydro-3-deoxy-D-arabino-heptonate 7-phosphate + Orthophosphate (R01826, EC 2.5.1.54). Catalysed by 3-deoxy-7-phosphoheptulonate synthase: HU718_013910, HU718_021550, HU718_021645.
Step 2: 2-Dehydro-3-deoxy-D-arabino-heptonate 7-phosphate <=> 3-Dehydroquinate. 2-Dehydro-3-deoxy-D-arabino-heptonate 7-phosphate <=> 3-Dehydroquinate + Orthophosphate (R03083, EC 4.2.3.4). Catalysed by 3-dehydroquinate synthase: aroB (HU718_003080).
Step 3: 3-Dehydroquinate <=> 3-Dehydroshikimate. 3-Dehydroquinate <=> 3-Dehydroshikimate + H2O (R03084, EC 4.2.1.10). Catalysed by 3-dehydroquinate dehydratase II: aroQ (HU718_004155), aroQ (HU718_026465).
Step 4: 3-Dehydroshikimate <=> Shikimate. Shikimate + NADP+ <=> 3-Dehydroshikimate + NADPH + H+ (R02413, EC 1.1.1.25). Catalysed by shikimate dehydrogenase: aroE (HU718_001190), HU718_019830.
Step 5: Shikimate <=> Shikimate 3-phosphate. ATP + Shikimate <=> ADP + Shikimate 3-phosphate (R02412, EC 2.7.1.71). Catalysed by shikimate kinase: aroK (HU718_003075).
Step 6: Shikimate 3-phosphate <=> 5-O-(1-Carboxyvinyl)-3-phosphoshikimate. Phosphoenolpyruvate + Shikimate 3-phosphate <=> Orthophosphate + 5-O-(1-Carboxyvinyl)-3-phosphoshikimate (R03460, EC 2.5.1.19). Catalysed by cyclohexadieny/prephenate dehydrogenase / 3-phosphoshikimate 1-carboxyvinyltransferase: HU718_021930.
Step 7: 5-O-(1-Carboxyvinyl)-3-phosphoshikimate <=> Chorismate. 5-O-(1-Carboxyvinyl)-3-phosphoshikimate <=> Chorismate + Orthophosphate (R01714, EC 4.2.3.5). Catalysed by chorismate synthase: aroC (HU718_009875).

Reaction sequence 25:
Step 1: D-Erythrose 4-phosphate <=> 4-Phospho-D-erythronate. D-Erythrose 4-phosphate + NAD+ + H2O <=> 4-Phospho-D-erythronate + NADH + H+ (R01825, EC 1.2.1.72). Catalysed by D-erythrose 4-phosphate dehydrogenase: epd (HU718_028360).
Step 2: 4-Phospho-D-erythronate <=> 2-Oxo-3-hydroxy-4-phosphobutanoate. 4-Phospho-D-erythronate + NAD+ <=> 2-Oxo-3-hydroxy-4-phosphobutanoate + NADH + H+ (R04210, EC 1.1.1.290). Catalysed by erythronate-4-phosphate dehydrogenase: pdxB (HU718_020855).
Step 3: 2-Oxo-3-hydroxy-4-phosphobutanoate <=> O-Phospho-4-hydroxy-L-threonine. O-Phospho-4-hydroxy-L-threonine + 2-Oxoglutarate <=> 2-Oxo-3-hydroxy-4-phosphobutanoate + L-Glutamate (R05085, EC 2.6.1.52). Catalysed by phosphoserine aminotransferase: serC (HU718_021945).
Step 4: O-Phospho-4-hydroxy-L-threonine <=> 2-Amino-3-oxo-4-phosphonooxybutyrate. O-Phospho-4-hydroxy-L-threonine + NAD+ <=> 2-Amino-3-oxo-4-phosphonooxybutyrate + NADH + H+ (R05681, EC 1.1.1.262). Catalysed by 4-hydroxythreonine-4-phosphate dehydrogenase: pdxA (HU718_027700).
Step 5: 2-Amino-3-oxo-4-phosphonooxybutyrate <=> 3-Amino-2-oxopropyl phosphate. 2-Amino-3-oxo-4-phosphonooxybutyrate <=> 3-Amino-2-oxopropyl phosphate + CO2 (R07406, EC 1.1.1.262). Catalysed by 4-hydroxythreonine-4-phosphate dehydrogenase: pdxA.
Step 6: 3-Amino-2-oxopropyl phosphate <=> Pyridoxine phosphate. 3-Amino-2-oxopropyl phosphate + 1-Deoxy-D-xylulose 5-phosphate <=> Pyridoxine phosphate + Orthophosphate + 2 H2O (R05838, EC 2.6.99.2). Catalysed by pyridoxine 5-phosphate synthase: pdxJ (HU718_006105).
Step 7: Pyridoxine phosphate <=> Pyridoxal phosphate. Pyridoxine phosphate + Oxygen <=> Hydrogen peroxide + Pyridoxal phosphate (R00278, EC 1.4.3.5). Catalysed by pyridoxamine 5'-phosphate oxidase: pdxH (HU718_007320).

Reaction sequence 26:
Step 1: Betaine <=> N,N-Dimethylglycine. Betaine + NADH + H+ + Oxygen <=> N,N-Dimethylglycine + NAD+ + Formaldehyde + H2O (R13016, EC 1.14.13.251). Catalysed by glycine betaine monooxygenase A: HU718_015370, gbcA (HU718_028115); glycine betaine monooxygenase B: gbcB (HU718_028110).
Step 2: N,N-Dimethylglycine <=> Sarcosine. N,N-Dimethylglycine + 2 Oxidized ferredoxin + H2O <=> Sarcosine + Formaldehyde + 2 Reduced ferredoxin + 2 H+ (R13028, EC 1.5.7.3). Catalysed by N,N-dimethylglycine/sarcosine dehydrogenase: dgcA (HU718_028145); N,N-dimethylglycine/sarcosine dehydrogenase ferredoxin subunit: dgcB (HU718_028140); N,N-dimethylglycine/sarcosine catabolism electron transfer flavoprotein subunit alpha: HU718_028135; N,N-dimethylglycine/sarcosine catabolism electron transfer flavoprotein subunit beta: HU718_028130.
Step 3: Sarcosine <=> Glycine. Sarcosine + H2O + Oxygen <=> Glycine + Formaldehyde + Hydrogen peroxide (R00610, EC 1.5.3.1). Catalysed by sarcosine oxidase: solA (HU718_015025); sarcosine oxidase, subunit alpha: HU718_028070; sarcosine oxidase, subunit beta: HU718_028080; sarcosine oxidase, subunit delta: HU718_028075; sarcosine oxidase, subunit gamma: HU718_028065. Alternatively: Sarcosine + Tetrahydrofolate + Oxygen <=> Glycine + 5,10-Methylenetetrahydrofolate + Hydrogen peroxide (R12967, EC 1.5.3.24). Catalysed by sarcosine oxidase, subunit alpha: HU718_028070; sarcosine oxidase, subunit beta: HU718_028080; sarcosine oxidase, subunit delta: HU718_028075; sarcosine oxidase, subunit gamma: HU718_028065. Alternatively: Sarcosine + 2 Oxidized ferredoxin + H2O <=> Glycine + Formaldehyde + 2 Reduced ferredoxin + 2 H+ (R13029, EC 1.5.7.3). Catalysed by N,N-dimethylglycine/sarcosine dehydrogenase: dgcA; N,N-dimethylglycine/sarcosine dehydrogenase ferredoxin subunit: dgcB; N,N-dimethylglycine/sarcosine catabolism electron transfer flavoprotein subunit alpha: HU718_028135; N,N-dimethylglycine/sarcosine catabolism electron transfer flavoprotein subunit beta: HU718_028130.
Step 4: Glycine <=> L-Serine. 5,10-Methylenetetrahydrofolate + Glycine + H2O <=> Tetrahydrofolate + L-Serine (R00945, EC 2.1.2.1). Catalysed by glycine hydroxymethyltransferase: HU718_008675, HU718_026340, HU718_028085.
Step 5: L-Serine <=> Pyruvate. L-Serine <=> Pyruvate + Ammonia (R00220, EC 4.3.1.17, 4.3.1.19). Catalysed by L-serine dehydratase: HU718_005725, HU718_023775, HU718_028220; threonine dehydratase: ilvA (HU718_014330), ilvA (HU718_028945).

Reaction sequence 27:
Step 1: D-Fructose 6-phosphate <=> D-Glucosamine 6-phosphate. L-Glutamine + D-Fructose 6-phosphate <=> L-Glutamate + D-Glucosamine 6-phosphate (R00768, EC 2.6.1.16). Catalysed by glutamine---fructose-6-phosphate transaminase (isomerizing): glmS (HU718_000925), HU718_006145.
Step 2: D-Glucosamine 6-phosphate <=> alpha-D-Glucosamine 1-phosphate. alpha-D-Glucosamine 1-phosphate <=> D-Glucosamine 6-phosphate (R02060, EC 5.4.2.10). Catalysed by phosphoglucosamine mutase: glmM (HU718_004970).
Step 3: alpha-D-Glucosamine 1-phosphate <=> N-Acetyl-alpha-D-glucosamine 1-phosphate. Acetyl-CoA + alpha-D-Glucosamine 1-phosphate <=> CoA + N-Acetyl-alpha-D-glucosamine 1-phosphate (R05332, EC 2.3.1.157). Catalysed by bifunctional UDP-N-acetylglucosamine pyrophosphorylase / glucosamine-1-phosphate N-acetyltransferase: glmU (HU718_000935).
Step 4: N-Acetyl-alpha-D-glucosamine 1-phosphate <=> UDP-N-acetyl-alpha-D-glucosamine. UTP + N-Acetyl-alpha-D-glucosamine 1-phosphate <=> Diphosphate + UDP-N-acetyl-alpha-D-glucosamine (R00416, EC 2.7.7.23). Catalysed by bifunctional UDP-N-acetylglucosamine pyrophosphorylase / glucosamine-1-phosphate N-acetyltransferase: glmU.
Step 5: UDP-N-acetyl-alpha-D-glucosamine <=> UDP-N-acetyl-3-(1-carboxyvinyl)-D-glucosamine. Phosphoenolpyruvate + UDP-N-acetyl-alpha-D-glucosamine <=> UDP-N-acetyl-3-(1-carboxyvinyl)-D-glucosamine + Orthophosphate (R00660, EC 2.5.1.7). Catalysed by UDP-N-acetylglucosamine 1-carboxyvinyltransferase: murA (HU718_005455).
Step 6: UDP-N-acetyl-3-(1-carboxyvinyl)-D-glucosamine <=> UDP-N-acetylmuramate. UDP-N-acetylmuramate + NAD+ <=> UDP-N-acetyl-3-(1-carboxyvinyl)-D-glucosamine + NADH + H+ (R03191, EC 1.3.1.98). Catalysed by UDP-N-acetylmuramate dehydrogenase: murB (HU718_022430). Alternatively: UDP-N-acetylmuramate + NADP+ <=> UDP-N-acetyl-3-(1-carboxyvinyl)-D-glucosamine + NADPH + H+ (R03192, EC 1.3.1.98). Catalysed by UDP-N-acetylmuramate dehydrogenase: murB.

Reaction sequence 28:
Step 1: Chorismate <=> Anthranilate. Chorismate + Ammonia <=> Anthranilate + Pyruvate + H2O (R00985, EC 4.1.3.27). Catalysed by anthranilate synthase component I: trpE (HU718_027620); anthranilate synthase component II: HU718_027610. Alternatively: Chorismate + L-Glutamine <=> Anthranilate + Pyruvate + L-Glutamate (R00986, EC 4.1.3.27). Catalysed by anthranilate synthase component I: trpE; anthranilate synthase component II: HU718_027610.
Step 2: Anthranilate <=> N-(5-Phospho-D-ribosyl)anthranilate. N-(5-Phospho-D-ribosyl)anthranilate + Diphosphate <=> Anthranilate + 5-Phospho-alpha-D-ribose 1-diphosphate (R01073, EC 2.4.2.18). Catalysed by anthranilate phosphoribosyltransferase: trpD (HU718_027605).
Step 3: N-(5-Phospho-D-ribosyl)anthranilate <=> 1-(2-Carboxyphenylamino)-1-deoxy-D-ribulose 5-phosphate (R03509, EC 5.3.1.24). Catalysed by phosphoribosylanthranilate isomerase: HU718_010820.
Step 4: 1-(2-Carboxyphenylamino)-1-deoxy-D-ribulose 5-phosphate <=> Indoleglycerol phosphate. 1-(2-Carboxyphenylamino)-1-deoxy-D-ribulose 5-phosphate <=> Indoleglycerol phosphate + CO2 + H2O (R03508, EC 4.1.1.48). Catalysed by indole-3-glycerol phosphate synthase: trpC (HU718_027600).
Step 5: Indoleglycerol phosphate <=> L-Tryptophan. L-Serine + Indoleglycerol phosphate <=> L-Tryptophan + D-Glyceraldehyde 3-phosphate + H2O (R02722, EC 4.2.1.20). Catalysed by tryptophan synthase alpha chain: trpA (HU718_001585); tryptophan synthase beta chain: trpB (HU718_001580).

Reaction sequence 29:
Step 1: L-Glutamate <=> N-Acetyl-L-glutamate. Acetyl-CoA + L-Glutamate <=> CoA + N-Acetyl-L-glutamate (R00259, EC 2.3.1.1). Catalysed by glutamate N-acetyltransferase / amino-acid N-acetyltransferase: argJ (HU718_023945); amino-acid N-acetyltransferase: argA (HU718_029120).
Step 2: N-Acetyl-L-glutamate <=> N-Acetyl-L-glutamate 5-phosphate. ATP + N-Acetyl-L-glutamate <=> ADP + N-Acetyl-L-glutamate 5-phosphate (R02649, EC 2.7.2.8). Catalysed by acetylglutamate kinase: argB (HU718_000135).
Step 3: N-Acetyl-L-glutamate 5-phosphate <=> N-Acetyl-L-glutamate 5-semialdehyde. N-Acetyl-L-glutamate 5-semialdehyde + Orthophosphate + NADP+ <=> N-Acetyl-L-glutamate 5-phosphate + NADPH + H+ (R03443, EC 1.2.1.38). Catalysed by N-acetyl-gamma-glutamyl-phosphate reductase: argC (HU718_027545).
Step 4: N-Acetyl-L-glutamate 5-semialdehyde <=> N-Acetylornithine. N-Acetylornithine + 2-Oxoglutarate <=> N-Acetyl-L-glutamate 5-semialdehyde + L-Glutamate (R02283, EC 2.6.1.11). Catalysed by acetylornithine/N-succinyldiaminopimelate aminotransferase: HU718_025065, HU718_027855.
Step 5: N-Acetylornithine <=> L-Ornithine. N-Acetylornithine + H2O <=> Acetate + L-Ornithine (R00669, EC 3.5.1.16). Catalysed by acetylornithine deacetylase: argE (HU718_012730), argE (HU718_017705), argE (HU718_029125). Alternatively: N-Acetylornithine + L-Glutamate <=> L-Ornithine + N-Acetyl-L-glutamate (R02282, EC 2.3.1.35). Catalysed by glutamate N-acetyltransferase / amino-acid N-acetyltransferase: argJ.

Name of this pathway: Metabolic pathways - Pseudomonas tensinigenes
KEGG pathway ptz01100
